Glyoxylate and dicarboxylate metabolism in Bacillus amyloliquefaciens subsp. amyloliquefaciens DC-12
Subsystem of AGORA 1.03 Bacillus amyloliquefaciens subsp. amyloliquefaciens DC-12, a genome-scale metabolic model of Bacillus amyloliquefaciens subsp. amyloliquefaciens DC-12. It holds 14 reactions and 16 genes.

1. Formate Dehydrogenase (FDH), EC 1.2.1.2
   Formate + NAD+ → CO2 + NADH  (cytosol)
   Genes: (g.207940.CDS.1069 or g.207940.CDS.371) or (g.207940.CDS.2906 or g.207940.CDS.1302) or g.207940.CDS.2383

2. glu-L[c]:ferredoxin oxidoreductase (transaminating) (GLFRDO)
   Oxidized ferredoxin + 2 L-glutamate(1-) ⇌ 2-Oxoglutarate + Reduced ferredoxin + L-glutamine  (cytosol)
   Genes: g.207940.CDS.3864

3. (R,R)-tartrate carboxy-lyase (D-glycerate-forming) (TARCGLYL)
   H+ + L-tartrate ⇌ CO2 + D-glycerate  (cytosol)
   Genes: g.207940.CDS.3069 and g.207940.CDS.3069

4. tartronate semialdehyde reductase (TRSARr), EC 1.1.1, 1.1.1.60
   2-Hydroxy-3-oxopropanoate + H+ + NADH ⇌ D-glycerate + NAD+  (cytosol)
   Genes: (g.207940.CDS.540 or g.207940.CDS.3898) or (g.207940.CDS.3898 or g.207940.CDS.540)

5. tartrate dehydrogenase (TARTRDH), EC 1.1.1.93
   NAD+ + L-tartrate ⇌ H+ + NADH + Oxaloglycolate  (cytosol)
   Genes: (g.207940.CDS.3069 and g.207940.CDS.3069) or g.207940.CDS.3069

6. meso-Tartaric acid:NAD+ oxidoreductase (TARTRDH2), EC 1.1.1.93
   NAD+ + meso-Tartrate ⇌ H+ + NADH + Oxaloglycolate  (cytosol)
   Genes: (g.207940.CDS.3069 and g.207940.CDS.3069) or g.207940.CDS.3069

7. tartronate semialdehyde reductase, NADP (TRSARry)
   2-Hydroxy-3-oxopropanoate + H+ + NADPH → D-glycerate + NADP+  (cytosol)
   Genes: (g.207940.CDS.3898 or g.207940.CDS.540) or (g.207940.CDS.3898 or g.207940.CDS.540)

8. Glyoxylate Oxidase (GLXO1)
   glyoxylate + H2O + NAD+ → 2 H+ + NADH + oxalate(2-)  (cytosol)
   Genes: g.207940.CDS.992 or g.207940.CDS.3374 or g.207940.CDS.2559 or g.207940.CDS.2766

9. Glycolate dehydrogenase (NAD) (GLYCLTDx), EC 1.1.1.26, 1.1.1.29, 1.1.1.79
   glyoxylate + H+ + NADH → glycolate + NAD+  (cytosol)
   Genes: (g.207940.CDS.3497 and g.207940.CDS.3497) or g.207940.CDS.3497

10. Glycolate oxidase (GLYCTO1), EC 1.1.3.15
   glycolate + O2 → glyoxylate + Hydrogen peroxide  (cytosol)
   Genes: unknown gene and g.207940.CDS.2018

11. Glycolate Dehydrogenase (NADP) (GLYCLTDy), EC 1.1.1.79
   glyoxylate + H+ + NADPH → glycolate + NADP+  (cytosol)
   Genes: g.207940.CDS.3497 and g.207940.CDS.3497

12. Glycolate oxidase (GLYCTO2)
   glycolate + Ubiquinone-8 → glyoxylate + Ubiquinol-8  (cytosol)
   Genes: unknown gene and g.207940.CDS.2110 and g.207940.CDS.2018

13. Glycolate oxidase (GLYCTO3)
   glycolate + Menaquinone 8 → glyoxylate + Menaquinol 8  (cytosol)
   Genes: unknown gene and g.207940.CDS.2110 and g.207940.CDS.2018

14. Glycolate oxidase (GLYCTO4)
   2-Demethylmenaquinone 8 + glycolate → 2-Demethylmenaquinol 8 + glyoxylate  (cytosol)
   Genes: g.207940.CDS.2018 and unknown gene and g.207940.CDS.2110